One subsystem of Path2Models BMID000000140415, a genome-scale metabolic model of Bifidobacterium animalis subsp. lactis (strain V9): 1 reaction and 1 gene.
The model assigns no subsystems; reactions are grouped by the KEGG pathway of their KEGG reaction, so a group may be only a fragment of its pathway. Arrows are two-way because the pipeline did not curate directions.

- indole + D-glyceraldehyde 3-phosphate ⇌ (1S,2R)-1-C-(indol-3-yl)glycerol 3-phosphate(2-) in the intracellular. (1S,2R)-1-C-(indol-3-yl)glycerol 3-phosphate D-glyceraldehyde-3-phosphate-lyase (EC 4.1.2.8, 4.2.1.20), encoded by BalV_0761.

Subsystem: Benzoxazinoid biosynthesis